# Propanoate metabolism - Idiomarina loihiensis L2TR
KEGG pathway ilo00640
Organism: Idiomarina loihiensis L2TR (Prokaryotes > Bacteria > other Gammaproteobacteria > Idiomarina)
Derived from the reference map by orthology, which does not show that the pathway is active here.
Class: Metabolism > Carbohydrate metabolism

[Methylcitrate cycle (module M00982, complete in this genome)]
(1) Oxaloacetate + Propanoyl-CoA <=> 2-Methylcitrate. 2-Methylcitrate + CoA <=> Propanoyl-CoA + Oxaloacetate + H2O (R00931, EC 2.3.3.5). Catalysed by 2-methylcitrate synthase: prpC (IL1426).
(2) 2-Methylcitrate => 2-Methyl-trans-aconitate. 2-Methylcitrate <=> 2-Methyl-trans-aconitate + H2O (R11263, EC 4.2.1.117). Catalysed by 2-methylcitrate dehydratase (2-methyl-trans-aconitate forming): IL1425.
(3) 2-Methyl-trans-aconitate <=> (Z)-But-2-ene-1,2,3-tricarboxylate (R11264, EC 5.3.3.-). Catalysed by 2-methylaconitate isomerase: IL1424.
  Alternative to steps 2-3: 2-Methylcitrate => (Z)-But-2-ene-1,2,3-tricarboxylate. 2-Methylcitrate <=> (Z)-But-2-ene-1,2,3-tricarboxylate + H2O (R04424, EC 4.2.1.79). Catalysed by 2-methylcitrate dehydratase: prpD (IL1332).
(4) (Z)-But-2-ene-1,2,3-tricarboxylate <=> (2S,3R)-3-Hydroxybutane-1,2,3-tricarboxylate. (2S,3R)-3-Hydroxybutane-1,2,3-tricarboxylate <=> (Z)-But-2-ene-1,2,3-tricarboxylate + H2O (R04425, EC 4.2.1.99). Catalysed by aconitate hydratase 2 / 2-methylisocitrate dehydratase: acnB (IL0468).
(5) (2S,3R)-3-Hydroxybutane-1,2,3-tricarboxylate <=> Succinate. (2S,3R)-3-Hydroxybutane-1,2,3-tricarboxylate <=> Pyruvate + Succinate (R00409, EC 4.1.3.30). Catalysed by methylisocitrate lyase: prpB (IL1427).
(6) Succinate => Fumarate. Quinone + Succinate <=> Hydroquinone + Fumarate (R02164, EC 1.3.5.1). Catalysed by succinate dehydrogenase flavoprotein subunit: sdhA (IL1505); succinate dehydrogenase iron-sulfur subunit: sdhB (IL1504); succinate dehydrogenase cytochrome b subunit: sdhC (IL1507); succinate dehydrogenase membrane anchor subunit: sdhD (IL1506).
(7) Fumarate => (S)-Malate. (S)-Malate <=> Fumarate + H2O (R01082, EC 4.2.1.2). Catalysed by fumarate hydratase, class I: fumB (IL1705); fumarate hydratase, class II: fumC (IL0937).
(8) (S)-Malate => Oxaloacetate. (S)-Malate + NAD+ <=> Oxaloacetate + NADH + H+ (R00342, EC 1.1.1.37). Catalysed by malate dehydrogenase: mdh (IL0472).

[Further reactions]
  Propenoyl-CoA <=> 3-Hydroxypropionyl-CoA. 3-Hydroxypropionyl-CoA <=> Propenoyl-CoA + H2O (R03045, EC 4.2.1.17). Catalysed by 3-hydroxyacyl-CoA dehydrogenase / enoyl-CoA hydratase / 3-hydroxybutyryl-CoA epimerase: IL0993; 3-hydroxyacyl-CoA dehydrogenase / enoyl-CoA hydratase / 3-hydroxybutyryl-CoA epimerase / enoyl-CoA isomerase: fadB (IL0011).
  3-Oxopropanoate => Acetyl-CoA. 3-Oxopropanoate + CoA + NAD+ <=> Acetyl-CoA + CO2 + NADH + H+ (R00705, EC 1.2.1.18, 1.2.1.27). Catalysed by malonate-semialdehyde dehydrogenase (acetylating) / methylmalonate-semialdehyde dehydrogenase: mmsA (IL0870).
  3-Oxopropanoate => Acetyl-CoA. 3-Oxopropanoate + CoA + NADP+ <=> Acetyl-CoA + CO2 + NADPH + H+ (R00706, EC 1.2.1.18). Catalysed by malonate-semialdehyde dehydrogenase (acetylating) / methylmalonate-semialdehyde dehydrogenase: mmsA.
  Propanoyl-CoA <=> Propionyladenylate. Propionyladenylate + CoA <=> AMP + Propanoyl-CoA (R00926, EC 6.2.1.1, 6.2.1.17). Catalysed by acetyl-CoA synthetase: acs (IL2007); propionyl-CoA synthetase: prpE (IL1063).
  Propionyladenylate <=> Propanoate. ATP + Propanoate <=> Diphosphate + Propionyladenylate (R01354, EC 6.2.1.1, 6.2.1.17). Catalysed by acetyl-CoA synthetase: acs; propionyl-CoA synthetase: prpE.
  Thiamin diphosphate + 2-Oxobutanoate => 2-(alpha-Hydroxypropyl)thiamine diphosphate. 2-Oxobutanoate + Thiamin diphosphate <=> 2-(alpha-Hydroxypropyl)thiamine diphosphate + CO2 (R10996, EC 1.2.4.4). Catalysed by 2-oxoisovalerate dehydrogenase E1 component subunit alpha: IL1680; 2-oxoisovalerate dehydrogenase E1 component subunit beta: IL1679; 2-oxoisovalerate dehydrogenase E1 component: acoA (IL0177).
  2-(alpha-Hydroxypropyl)thiamine diphosphate + Enzyme N6-(lipoyl)lysine <=> Enzyme N6-(S-propyldihydrolipoyl)lysine + Thiamin diphosphate (R10997, EC 1.2.4.4). Catalysed by 2-oxoisovalerate dehydrogenase E1 component subunit alpha: IL1680; 2-oxoisovalerate dehydrogenase E1 component subunit beta: IL1679; 2-oxoisovalerate dehydrogenase E1 component: acoA.
  Enzyme N6-(S-propyldihydrolipoyl)lysine => Enzyme N6-(dihydrolipoyl)lysine + Propanoyl-CoA. Propanoyl-CoA + Enzyme N6-(dihydrolipoyl)lysine <=> CoA + Enzyme N6-(S-propyldihydrolipoyl)lysine (R10998, EC 2.3.1.168). Catalysed by 2-oxoisovalerate dehydrogenase E2 component (dihydrolipoyl transacylase): IL1678.
  Enzyme N6-(dihydrolipoyl)lysine => Enzyme N6-(lipoyl)lysine. Enzyme N6-(dihydrolipoyl)lysine + NAD+ <=> Enzyme N6-(lipoyl)lysine + NADH + H+ (R07618, EC 1.8.1.4). Catalysed by dihydrolipoyl dehydrogenase: lpd (IL0460).
  Acetyl-CoA => Malonyl-CoA. ATP + Acetyl-CoA + HCO3- <=> ADP + Orthophosphate + Malonyl-CoA (R00742, EC 6.4.1.2). Catalysed by acetyl-CoA carboxylase, biotin carboxylase subunit: accC (IL2286); acetyl-CoA carboxylase carboxyl transferase subunit alpha: accA (IL1688); acetyl-CoA carboxylase carboxyl transferase subunit beta: accD (IL1016); acetyl-CoA carboxylase biotin carboxyl carrier protein: accB (IL2285).
  (S)-Methylmalonate semialdehyde => Propanoyl-CoA. (S)-Methylmalonate semialdehyde + CoA + NAD+ <=> Propanoyl-CoA + CO2 + NADH + H+ (R00935, EC 1.2.1.27). Catalysed by malonate-semialdehyde dehydrogenase (acetylating) / methylmalonate-semialdehyde dehydrogenase: mmsA.
  Succinate <=> Succinyl-CoA. ATP + Succinate + CoA <=> ADP + Orthophosphate + Succinyl-CoA (R00405, EC 6.2.1.5). Catalysed by succinyl-CoA synthetase alpha subunit: sucD (IL1500); succinyl-CoA synthetase beta subunit: sucC (IL1501).

[Modules complete in this genome]
  Methylcitrate cycle (M00982)
